# Phosphotransferase system (PTS) - Alteromonas mediterranea DE1
KEGG pathway amaa02060
Organism: Alteromonas mediterranea DE1 (Prokaryotes > Bacteria > other Gammaproteobacteria > Alteromonas)
Projected from a reference pathway through KEGG orthologs, so not all of it need apply to this organism.
Class: Environmental Information Processing > Membrane transport

The phosphoenolpyruvate (PEP)-dependent phosphotransferase system (PTS) is a major mechanism used by bacteria for uptake of carbohydrates, particularly hexoses, hexitols, and disaccharides, where the source of energy is from PEP. The PTS consists of two general components, enzyme I (EI) and histidine phosphocarrier protein (HPr), and of membrane-bound sugar specific permeases (enzymes II). Each enzyme II (EII) complex consists of one or two hydrophobic integral membrane domains (domains C and D) and two hydrophilic domains (domains A and B). EII complexes may exist as distinct proteins or as a single multidomain protein. The PTS catalyzes the uptake of carbohydrates and their conversion into their respective phosphoesters during transport. There are four successive phosphoryl transfers in the PTS. Initial autophosphorylation of EI, using PEP as a substrate, is followed by transfer of the phosphoryl group from EI to HPr. EIIA catalyzes the self-phosphoryl transfer from HPr after which the phosphoryl group is transferred to histidine or cysteine residues of EIIB. The sugar is transported through the membrane-bound EIIC and is phosphorylated by the appropriate sugar-specific EIIB.

Interactions and regulation (reference wiring, genes placed by orthology):
  D-Glucose is linked to amad1_07885 [crr] (relation type not given).
  amad1_07885 [crr] is linked to D-Glucose 6-phosphate (relation type not given).
  Maltose/D-Glucose is linked to amad1_07885 [crr] (relation type not given).
  amad1_07885 [crr] is linked to Maltose 6'-phosphate/D-Glucose 6-phosphate (relation type not given).
  amad1_03075 [ptsP] activates amad1_03885 [ptsO] by phosphorylation.
  amad1_03885 [ptsO] activates amad1_03895 [ptsN] by phosphorylation.
  Arbutin/Salicin/Cellobiose is linked to amad1_07885 [crr] (relation type not given).
  amad1_07885 [crr] is linked to Arbutin 6-phosphate/Salicin 6-phosphate/6-Phospho-beta-D-glucosyl-(1,4)-D-glucose (relation type not given).
  Nitrogen is linked to amad1_03895 [ptsN] (relation type not given).
  alpha,alpha-Trehalose is linked to amad1_07885 [crr] (relation type not given).
  amad1_07885 [crr] is linked to alpha,alpha'-Trehalose 6-phosphate (relation type not given).
  N-Acetylmuramate is linked to amad1_07885 [crr] (relation type not given).
  amad1_07885 [crr] is linked to N-Acetylmuramic acid 6-phosphate (relation type not given).

Genes:
  amad1_07885: hypothetical protein [K02777; EC 2.7.1.-]
  amad1_03075: phosphoenolpyruvate-protein phosphotransferase PtsP [K08484; EC 2.7.3.9]
  amad1_03885: phosphocarrier protein NPR [K08485]
  amad1_03895: nitrogen regulatory IIA protein [K02806; EC 2.7.1.-]
